D-Glutamine and D-glutamate metabolism in Loigolactobacillus backii
Subsystem of Lactobacillus backii strain L101 (Tjmoutinho/Lactobacillus), a genome-scale metabolic model of Loigolactobacillus backii. It holds 4 reactions and 4 genes.
The model file names no subsystems; reactions are grouped by the subsystem or pathway that their identifiers have in BiGG, VMH, KEGG or MetaCyc, so a group may be only a fragment of its pathway.

reaction | equation | compartment | EC | gene rule | PMID
glutamate racemase | L-Glutamate <-> D-Glutamate | cytosol | 5.1.1.3 | 375175__SBML_DOTUSBML_DOT__peg_._757 or 375175__SBML_DOTUSBML_DOT__peg_._2242 | -
D-glutamate hydro-lyase (cyclizing; 5-oxo-D-proline-forming) | D-Glutamate <-> H2O + 5-Oxo-D-proline | cytosol | 4.2.1.48 | 375175__SBML_DOTUSBML_DOT__peg_._2186 | -
UDP-N-acetylmuramoyl-L-alanine:D-glutamate ligase(ADP-forming) | ATP + D-Glutamate + UDP-N-acetylmuramoyl-L-alanine -> ADP + Phosphate + H+ + UDP-N-acetylmuramoyl-L-alanyl-D-glutamate | cytosol | 6.3.2.9 | 375175__SBML_DOTUSBML_DOT__peg_._2231 | -
UDP-N-acetylmuramate:L-alanine ligase (ADP-forming) | ATP + L-Alanine + UDP-MurNAc -> ADP + Phosphate + H+ + UDP-N-acetylmuramoyl-L-alanine | cytosol | 6.3.2.8 | - | -